Ascorbate and aldarate metabolism in Klebsiella pneumoniae UHKPC 52
Subsystem of AGORA2 Klebsiella pneumoniae UHKPC 52, a genome-scale metabolic model of Klebsiella pneumoniae UHKPC 52, version 2.01. It holds 8 reactions and 15 genes.
Reactions are grouped by the subsystem they have in other AGORA2 strains.

reaction | equation | compartment | EC | gene rule | PMID
L-ascorbate 6-phosphate lactonase | L-ascorbate-6-phosphate + H2O → 3-keto-L-gulonate-6-phosphate + H+ | cytoplasm | 3.1.1.- | Y974_RS08210 | -
2,5-diketo-D-gluconate reductase (NADPH) | 2,5-diketo-D-gluconate + H+ + NADPH ⇌ 5-Dehydro-D-gluconate + NADP+ | cytoplasm | - | WP_002908287.1 or WP_002908285.1 | -
galactarate dehydratase | D-Galactarate → 5-Dehydro-4-deoxy-D-glucarate + H2O | cytoplasm | 4.2.1.42 | Y974_RS13445 or Y974_RS18690 or WP_002883303.1 or Y974_RS09700 | -
5-dehydro-4-deoxyglucarate aldolase | 5-Dehydro-4-deoxy-D-glucarate → 2-Hydroxy-3-oxopropanoate + Pyruvate | cytoplasm | 4.1.2.20 | Y974_RS13455 | -
2-dehydro-3-deoxyglucarate aldolase (EC 4.1.2.20) | 2-Hydroxy-3-oxopropanoate + Pyruvate ⇌ 2-Dehydro-3-deoxy-D-glucarate | cytoplasm | 4.1.2.20 | Y974_RS13455 | -
glucarate dehydratase | D-glucarate(2-) → 5-Dehydro-4-deoxy-D-glucarate + H2O | cytoplasm | 4.2.1.40 | Y974_RS15695 or WP_002915223.1 or WP_002915224.1 or WP_002886970.1 or WP_002892496.1 | -
D-glucarate hydro-lyase | D-glucarate(2-) → 2-Dehydro-3-deoxy-D-glucarate + H2O | cytoplasm | 4.2.1.40 | Y974_RS15695 or WP_002915223.1 or WP_002915224.1 or WP_002892496.1 or WP_002886970.1 | -
L-Gulono-1,4-lactone lactonohydrolase | L-gulono-1,4-lactone + H2O ⇌ L-gulonate + H+ | cytoplasm | - | WP_002889433.1 or WP_002910438.1 | -

Genes: Y974_RS13455, Y974_RS08210, WP_002908287.1, WP_002908285.1, Y974_RS13445, Y974_RS18690, WP_002883303.1, Y974_RS09700, Y974_RS15695, WP_002915223.1, WP_002915224.1, WP_002886970.1, WP_002892496.1, WP_002889433.1, WP_002910438.1